# Sulfur cycle - Aquisalimonas sp. 2447
KEGG pathway nax01320
Organism: Aquisalimonas sp. 2447 (Prokaryotes > Bacteria > other Gammaproteobacteria > Aquisalimonas)
Projected from a reference pathway through KEGG orthologs, so not all of it need apply to this organism.
Class: Pathway map

Sulfur is one of the six most common chemical elements CHNOPS that constitute living organisms. This map shows a biogeochemical cycle of sulfur compounds and how different microorganisms are responsible for chemical transformations under different environments including atmospheric, hydrospheric and lithospheric environments. Details of chemical reactions and responsible enzymes are shown in map00920 for Sulfur metabolism. Here chemical transformations are represented by KEGG modules, including sulfur reduction from elemental sulfur to hydrogen sulfide by sulfur-reducing bacteria and archaea, sulfide oxidation from hydrogen sulfide to elemental sulfur by sulfur-oxidizing phototrophs, sulfur oxidataion from thiosulfate to sulfate by sulfur-oxidizing chemotrophs, dissimilatory sulfate reduction by sulfate-reducing bacteria and archaea, and assimilatory sulfate reduction by both prokaryotes and eukaryotes excluding animals.

Reactions:
* Sulfate => Adenylyl sulfate. ATP + Sulfate <=> Diphosphate + Adenylyl sulfate (R00529, EC 2.7.7.4). Catalysed by sulfate adenylyltransferase: HC341_16420.
* 3'-Phosphoadenylyl sulfate => Sulfite. Thioredoxin + 3'-Phosphoadenylyl sulfate <=> Thioredoxin disulfide + Sulfite + Adenosine 3',5'-bisphosphate (R02021, EC 1.8.4.8). Catalysed by phosphoadenosine phosphosulfate reductase: HC341_16245.
* Sulfite => Hydrogen sulfide. Hydrogen sulfide + 3 NADP+ + 3 H2O <=> Sulfite + 3 NADPH + 3 H+ (R00858, EC 1.8.1.2). Catalysed by sulfite reductase (NADPH) hemoprotein beta-component: HC341_10275.
